Fatty acid activation in an organism or community that the file does not name
Subsystem of JX_bin_39_pep (JianfengLiu1/Biohydrogen_GEMs_iMeta), a genome-scale metabolic model of an organism or community that the file does not name. It holds 4 reactions and 1 gene.
The model file names no subsystems; reactions are grouped by the subsystem or pathway that their identifiers have in BiGG, VMH, KEGG or MetaCyc, so a group may be only a fragment of its pathway.

1. Fatty acid  CoA ligase  hexadecanoate (FACOAL160), EC 6.2.1.3
   ATP + CoA + Hexadecanoate (n-C16:0) → AMP + Palmitoyl-CoA (n-C16:0CoA) + Diphosphate  (cytosol)
   Genes: JX_bin_39_GM000567
   Rhea 30751, 30752; KEGG R01280; MetaNetX MNXR99153

2. Fatty acid  CoA ligase  hexadecenoate (FACOAL161)
   ATP + CoA + Hexadecenoate (n-C16:1) → AMP + Hexadecenoyl-CoA (n-C16:1CoA) + Diphosphate  (cytosol)
   Genes: JX_bin_39_GM000567
   MetaNetX MNXR99156

3. Fatty acid  CoA ligase  octadecenoate (FACOAL181)
   ATP + CoA + Octadecenoate (n-C18:1) → AMP + Octadecenoyl-CoA (n-C18:1CoA) + Diphosphate  (cytosol)
   Genes: JX_bin_39_GM000567
   MetaNetX MNXR99168

4. Fatty-acid--CoA ligase (octanoate) (FACOAL80), EC 6.2.1.3
   ATP + CoA + Octanoate (n-C8:0) → AMP + Octanoyl-CoA (n-C8:0CoA) + Diphosphate  (cytosol)
   Rhea 33631, 33632; MetaNetX MNXR99205